PS_utrecht_gapfilled_RCH2-fructose (NJPBioInfoProjects/bf768_final_project_psimiae_database): genome-scale metabolic model of an organism or community that the file does not name
File PS_utrecht_gapfilled_RCH2-fructose.xml in the GitHub repository NJPBioInfoProjects/bf768_final_project_psimiae_database.

The model has 521 reactions, 514 metabolites and 178 genes. Metabolites by compartment: cytosol 440, extracellular space 74.
The model file names no subsystems; reactions are grouped by the subsystem or pathway that their identifiers have in BiGG, VMH, KEGG or MetaCyc, so a group may be only a fragment of its pathway.

Subsystems (reactions, genes):
- Exchange and demand reactions: 76, 0
- Transport: 31, 47
- Reactions with no subsystem: 27, 12
- Purine metabolism: 25, 11
- Pyrimidine metabolism: 20, 0
- Lipopolysaccharide biosynthesis: 18, 4
- Porphyrin and chlorophyll metabolism: 17, 4
- Transport, extracellular: 16, 11
- Fatty acid biosynthesis: 16, 11
- Glycerophospholipid metabolism: 13, 4
- Fatty Acid Degradation: 12, 40
- Glycolysis / Gluconeogenesis: 12, 9
- Transport, Inner Membrane: 12, 10
- Lipopolysaccharide Biosynthesis / Recycling: 12, 1
- Ubiquinone and other terpenoid-quinone biosynthesis: 12, 1
- Pantothenate and CoA biosynthesis: 10, 2
- Terpenoid backbone biosynthesis: 9, 0
- Phenylalanine, tyrosine and tryptophan biosynthesis: 8, 0
- Transport, Mitochondrial: 7, 0
- Glycine, serine and threonine metabolism: 7, 2
- Arginine and proline metabolism: 7, 0
- Lysine biosynthesis: 7, 2
- Pentose phosphate pathway: 7, 0
- Inorganic Ion Transport and Metabolism: 6, 1
- One carbon pool by folate: 6, 0
- Streptomycin biosynthesis: 5, 1
- Valine, leucine and isoleucine biosynthesis: 5, 0
- Histidine metabolism: 4, 0
- Alanine, aspartate and glutamate metabolism: 4, 0
- Cysteine and methionine metabolism: 4, 0
- Butanoate metabolism: 4, 0
- Transport, Outer Membrane Porin: 3, 1
- Methane metabolism: 3, 0
- Cell Envelope Biosynthesis: 3, 4
- Transport, Vacuolar: 3, 1
- Sulfur metabolism: 3, 3
- D-Arginine and D-ornithine metabolism: 3, 0
- D-Glutamine and D-glutamate metabolism: 3, 0
- Fatty acid elongation: 3, 0
- Synthesis and degradation of ketone bodies: 3, 0
- Alternate Carbon Metabolism: 3, 0
- Cofactor and Prosthetic Group Biosynthesis: 3, 0
- Glutathione metabolism: 3, 0
- Peptidoglycan biosynthesis: 3, 0
- Amino sugar and nucleotide sugar metabolism: 3, 0
- Nicotinate and nicotinamide metabolism: 3, 0
- Citric Acid Cycle: 3, 0
- Lysine degradation: 2, 13
- Folate biosynthesis: 2, 5
- Tryptophan metabolism: 2, 0
- biotin biosynthesis I: 2, 7
- Pyruvate metabolism: 2, 0
- Fatty Acid Metabolism: 2, 0
- beta-Alanine metabolism: 2, 0
- Lipid A-core biosynthesis (E. coli K-12): 2, 0
- Valine, leucine and isoleucine degradation: 2, 0
- Riboflavin metabolism: 2, 0
- Carbon fixation in photosynthetic organisms: 2, 0
- aerobic respiration I (cytochrome c): 1, 4
- ATP biosynthesis: 1, 0
- (aminomethyl)phosphonate degradation: 1, 1
- Nitrogen metabolism: 1, 0
- arsenic detoxification (mammals): 1, 1
- 9-decynoate biosynthesis: 1, 4
- muropeptide degradation: 1, 1
- molybdenum cofactor biosynthesis: 1, 1
- L-lysine degradation VII: 1, 0
- Transport, Nuclear: 1, 0
- iron reduction and absorption: 1, 0
- Transport, periplasmatic: 1, 0
- Thiamine metabolism: 1, 0
- Cofactor Metabolism: 1, 0
- Nucleotide Metabolism: 1, 0
- Valine, leucine, and isoleucine metabolism: 1, 0
- alliin metabolism: 1, 0
- Transport of unknown mechanism: 1, 0
- Glycerolipid metabolism: 1, 0
- nucleoside and nucleotide degradation (archaea): 1, 0
- superpathway of chorismate metabolism: 1, 0
- superpathway of branched chain amino acid biosynthesis: 1, 0
- NAD/NADH phosphorylation and dephosphorylation: 1, 0
- superpathway of (Kdo)2-lipid A biosynthesis: 1, 0
- D-Alanine metabolism: 1, 0
- L-lysine biosynthesis I: 1, 0
- Phenylalanine metabolism: 1, 0
- Vitamin B6 metabolism: 1, 0
- Threonine and Lysine Metabolism: 1, 0
- Alanine and Aspartate Metabolism: 1, 0
- Fatty acid oxidation: 1, 0
- Vitamins and Cofactor Biosynthesis: 1, 0

Biomass reaction GramNegativeBiomass auto biomass: 0.200831 L-Aspartate + 0.135407 GTP + 0.0127143 TTP + 0.00280616 Riboflavin + DNA replication + 0.00280616 Cl- + 0.00280616 FMN + 0.00280616 FAD + 0.0193237 dGTP + 0.00280616 BIOT + 0.00280616 Sulfate + 0.00280616 Ca2+ + 0.00280616 ACP + 0.00280616 Pyridoxal phosphate + 0.00280616 NADP + 0.219088 L-Glutamine + 0.00280616 Cu2+ + 0.00280616 Ubiquinone-8 + 0.00280616 fe3 + 0.00280616 5-Methyltetrahydrofolate + 0.120677 L-Tyrosine + 0.00280616 Putrescine + 0.00280616 2-Demethylmenaquinone 8 + 0.0250106 Bactoprenyl diphosphate + 0.352233 L-Valine + 0.00280616 K+ + 0.00280616 GSH + 0.00280616 Tetrahydrofolate + Protein biosynthesis + 0.241799 L-Isoleucine + 0.0841036 CTP + 0.00280616 UDP-N-acetylglucosamine + 0.0250106 Peptidoglycan polymer (n subunits) + 0.0311453 phosphatidylethanolamine dioctadecanoyl + 0.285438 L-Lysine + 0.00280616 Calomide + 0.00280616 Menaquinone 8 + 0.127801 L-Methionine + 0.00280616 NAD + 0.00280616 Mg + 0.0193237 dCTP + 0.00280616 Siroheme + 0.0311453 Stearoylcardiolipin (B. subtilis) + 0.200831 L-Asparagine + 0.211073 L-Threonine + 0.179456 L-Serine + 0.00280616 Spermidine + 0.00280616 Co2+ + 0.50987 Glycine + 0.0250106 core oligosaccharide lipid A + 0.154519 L-Phenylalanine + 0.427934 L-Alanine + 0.184355 L-Proline + 0.0792636 L-Histidine + 0.00280616 Mn2+ + 0.246697 L-Arginine + 0.00280616 S-Adenosyl-L-methionine + 0.0761465 L-Cysteine + 0.00280616 TPP + 0.00280616 10-Formyltetrahydrofolate + 0.0311453 Phosphatidylglycerol dioctadecanoyl + 0.00280616 CoA + 40.1102 ATP + 0.219088 L-Glutamate + RNA transcription + 0.00280616 Fe2+ + 0.0127143 dATP + 0.00280616 Heme + 0.0908319 UTP + 35.5403 H2O + 0.375389 L-Leucine + 0.0472019 L-Tryptophan + 0.00280616 Zn2+ => 40 H+ + 0.484594 PPi + 0.0250106 Peptidoglycan polymer (n-1 subunits) + 40 ADP + 0.00280616 apo-ACP + Biomass + 39.9972 Phosphate + 0.00280616 Dimethylbenzimidazole + 0.00280616 Cobinamide